Path2Models BMID000000142350: Lipoic acid metabolism
Organism: Megamonas hypermegale ART12/1
2 reactions and 1 gene.
The model assigns no subsystems; reactions are grouped by the KEGG pathway of their KEGG reaction, so a group may be only a fragment of its pathway. Arrows are two-way because the pipeline did not curate directions.

reaction | equation | compartment | EC | gene rule | PMID
MNXR60509_i: R07771 | AMP + a [lipoyl-carrier protein] N6-lipoyl-L-lysine <=> lipoyl-AMP(1-) + apoprotein | intracellular | 2.7.7.63 | MHY_28870 | -
MNXR8719_i: ATP:lipoate adenylyltransferase | H(+) + lipoate + ATP <=> diphosphate(3-) + lipoyl-AMP(1-) | intracellular | 2.7.7.63 | MHY_28870 | -